One subsystem of AGORA2 Staphylococcus epidermidis NIHLM015, a genome-scale metabolic model of Staphylococcus epidermidis NIHLM015, version 2.01: 169 reactions and 145 genes (part 1 of 2).

- 2-Oxobutanoate [extracellular space] + H+ [extracellular space] ⇌ 2-Oxobutanoate [cytosol] + H+ [cytosol]. 2-Oxobutanoate transport via proton symport, reversible, no gene assigned.
- Acetaldehyde [extracellular space] ⇌ Acetaldehyde [cytosol]. Acetaldehyde Reversible Transport, no gene assigned. MetaNetX MNXR95212.
- N-acetyl-D-glucosamine [extracellular space] + Phosphoenolpyruvate [cytosol] → N-acetyl-D-glucosamine 6-phosphate(2-) [cytosol] + Pyruvate [cytosol]. N-Acetyl-D-glucosamine transport via PEP:Pyr PTS (EC 2.7.1.69), encoded by HMPREF9978_RS06080 and HMPREF9978_RS06080 and unknown gene and HMPREF9978_RS08985. MetaNetX MNXR81468.
- (R)-Acetoin [extracellular space] ⇌ (R)-Acetoin [cytosol]. R acetoin diffusion, no gene assigned.
- Acetate [extracellular space] ⇌ Acetate [cytosol]. acetate transporter, no gene assigned.
- Adenosine [extracellular space] + H+ [extracellular space] ⇌ Adenosine [cytosol] + H+ [cytosol]. Adenosine Transport Cnt3, encoded by HMPREF9978_RS11455. MetaNetX MNXR491.
- Adenosylcobalamin [extracellular space] + ATP [cytosol] + H2O [cytosol] → Adenosylcobalamin [cytosol] + ADP [cytosol] + H+ [cytosol] + phosphate [cytosol]. Adenosylcobalamin transport via ABC system, encoded by 979216.3.1486_55.peg. MetaNetX MNXR79875.
- 2-Oxoglutarate [extracellular space] + H+ [extracellular space] ⇌ 2-Oxoglutarate [cytosol] + H+ [cytosol]. 2-oxoglutarate reversible transport via symport, encoded by HMPREF9978_RS01695. MetaNetX MNXR599.
- L-alanyl-L-aspartate [extracellular space] + ATP [cytosol] + H2O [cytosol] → ADP [cytosol] + L-alanyl-L-aspartate [cytosol] + H+ [cytosol] + phosphate [cytosol]. L-alanyl-L-aspartate transport via ABC system, encoded by HMPREF9978_RS09625 or HMPREF9978_RS09630 or HMPREF9978_RS01475 or HMPREF9978_RS09620. MetaNetX MNXR66728.
- L-alanyl-L-glutamine [extracellular space] + ATP [cytosol] + H2O [cytosol] → ADP [cytosol] + L-alanyl-L-glutamine [cytosol] + H+ [cytosol] + phosphate [cytosol]. L-alanyl-L-glutamine transport via ABC system, encoded by HMPREF9978_RS09625 or HMPREF9978_RS09630 or HMPREF9978_RS01475 or HMPREF9978_RS09620. MetaNetX MNXR66733.
- L-alanyl-L-glutamate [extracellular space] + ATP [cytosol] + H2O [cytosol] → ADP [cytosol] + L-alanyl-L-glutamate [cytosol] + H+ [cytosol] + phosphate [cytosol]. L-alanyl-L-glutamate transport via ABC system, encoded by HMPREF9978_RS09625 or HMPREF9978_RS09630 or HMPREF9978_RS01475 or HMPREF9978_RS09620. MetaNetX MNXR27782.
- L-alanylglycine [extracellular space] + ATP [cytosol] + H2O [cytosol] → ADP [cytosol] + L-alanylglycine [cytosol] + H+ [cytosol] + phosphate [cytosol]. L-alanylglycine transport via ABC system, encoded by HMPREF9978_RS09625 or HMPREF9978_RS09630 or HMPREF9978_RS01475 or HMPREF9978_RS09620. MetaNetX MNXR66734.
- L-alanyl-L-histidine [extracellular space] + ATP [cytosol] + H2O [cytosol] → ADP [cytosol] + L-alanyl-L-histidine [cytosol] + H+ [cytosol] + phosphate [cytosol]. L-alanyl-L-histidine transport via ABC system, encoded by HMPREF9978_RS09625 or HMPREF9978_RS09630 or HMPREF9978_RS01475 or HMPREF9978_RS09620. MetaNetX MNXR66735.
- L-alanyl-L-leucine [extracellular space] + ATP [cytosol] + H2O [cytosol] → ADP [cytosol] + L-alanyl-L-leucine [cytosol] + H+ [cytosol] + phosphate [cytosol]. L-alanyl-L-leucine transport via ABC system, encoded by HMPREF9978_RS09625 or HMPREF9978_RS09630 or HMPREF9978_RS01475 or HMPREF9978_RS09620. MetaNetX MNXR66736.
- L-alanine [extracellular space] ⇌ L-alanine [cytosol]. Transport of Alanine via Pat4, encoded by 979216.3.1076.peg or 979216.3.1710.peg or 979216.3.1831.peg.
- L-alanyl-L-threonine [extracellular space] + ATP [cytosol] + H2O [cytosol] → ADP [cytosol] + L-alanyl-L-threonine [cytosol] + H+ [cytosol] + phosphate [cytosol]. L-alanyl-L-threonine transport via ABC system, encoded by HMPREF9978_RS09625 or HMPREF9978_RS09630 or HMPREF9978_RS01475 or HMPREF9978_RS09620. MetaNetX MNXR79909.
- L-alanine [extracellular space] + H+ [extracellular space] → L-alanine [cytosol] + H+ [cytosol]. L-alanine transport in via proton symport, encoded by HMPREF9978_RS07775.
- Arbutin [extracellular space] + Phosphoenolpyruvate [cytosol] → Arbutin 6-phosphate [cytosol] + Pyruvate [cytosol]. arbutin transport via PEP:Pyr PTS, encoded by unknown genes and HMPREF9978_RS08985 and unknown gene. MetaNetX MNXR27756.
- L-arabinose [extracellular space] + ATP [cytosol] + H2O [cytosol] → ADP [cytosol] + L-arabinose [cytosol] + H+ [cytosol] + phosphate [cytosol]. L-arabinose transport via ABC system (EC 3.6.3.17), encoded by HMPREF9978_RS07460. MetaNetX MNXR774.
- Arsenobetaine [extracellular space] + ATP [cytosol] + H2O [cytosol] → ADP [cytosol] + Arsenobetaine [cytosol] + H+ [cytosol] + phosphate [cytosol]. arsenobetaine transport in via ABC system, encoded by unknown genes and HMPREF9978_RS10445. MetaNetX MNXR79898.
- Arsenobetaine [extracellular space] + H+ [extracellular space] ⇌ Arsenobetaine [cytosol] + H+ [cytosol]. arsenobetaine transport in via proton symport, encoded by HMPREF9978_RS01725 or HMPREF9978_RS07810. MetaNetX MNXR79899.
- arsenite [extracellular space] ⇌ arsenite [cytosol]. arsenite transport via diffusion, encoded by WP_002445751.1 or HMPREF9978_RS11210. MetaNetX MNXR854.
- arsenate [extracellular space] ⇌ arsenate [cytosol]. Arsenate transport via permease, encoded by WP_002445751.1 or HMPREF9978_RS11210. MetaNetX MNXR66725.
- L-aspartate [extracellular space] + H+ [extracellular space] ⇌ L-aspartate [cytosol] + H+ [cytosol]. L-aspartate reversible transport via proton symport, encoded by HMPREF9978_RS03095. MetaNetX MNXR873.
- ATP [cytosol] + Biotin [extracellular space] + H2O [cytosol] → ADP [cytosol] + Biotin [cytosol] + H+ [cytosol] + phosphate [cytosol]. Biotin transport via ABC system, encoded by 979216.3.1571_16.peg. MetaNetX MNXR27598.
- Benzamide [extracellular space] + H+ [extracellular space] ⇌ Benzamide [cytosol] + H+ [cytosol]. Benzamide transport via proton symport, no gene assigned.
- benzoate [cytosol] → benzoate [extracellular space]. beta-glucuronidase reaction product export Benzoate, no gene assigned.
- calcium(2+) [extracellular space] + H+ [cytosol] → calcium(2+) [cytosol] + H+ [extracellular space]. Calcium transport via proton antiport, irreversible, no gene assigned. MetaNetX MNXR1036.
- ATP [cytosol] + L-cysteinylglycine [extracellular space] + H2O [cytosol] → ADP [cytosol] + L-cysteinylglycine [cytosol] + H+ [cytosol] + phosphate [cytosol]. L-cysteinylglycine transport via ABC system, encoded by HMPREF9978_RS09625 or HMPREF9978_RS09630 or HMPREF9978_RS01475 or HMPREF9978_RS09620. MetaNetX MNXR1130.
- ATP [cytosol] + Choline [extracellular space] + H2O [cytosol] → ADP [cytosol] + Choline [cytosol] + H+ [cytosol] + phosphate [cytosol]. choline transport via ABC system, encoded by ((HMPREF9978_RS02870 or HMPREF9978_RS00950 or HMPREF9978_RS01560) and (HMPREF9978_RS01550 or HMPREF9978_RS00940 or HMPREF9978_RS02860) and (HMPREF9978_RS02865 or HMPREF9978_RS01555 or HMPREF9978_RS00945) and (HMPREF9978_RS00935 or HMPREF9978_RS01545 or HMPREF9978_RS02855)) or HMPREF9978_RS10440. MetaNetX MNXR1145.
- Choline [extracellular space] + H+ [extracellular space] ⇌ Choline [cytosol] + H+ [cytosol]. choline transport via proton symport, reversible, encoded by HMPREF9978_RS02175. MetaNetX MNXR1146.
- ATP [cytosol] + Choline sulfate [extracellular space] + H2O [cytosol] → ADP [cytosol] + Choline sulfate [cytosol] + H+ [cytosol] + phosphate [cytosol]. Choline ABC transport, encoded by (HMPREF9978_RS00950 or HMPREF9978_RS01560 or HMPREF9978_RS02870) and (HMPREF9978_RS01555 or HMPREF9978_RS00945 or HMPREF9978_RS02865) and (HMPREF9978_RS01545 or HMPREF9978_RS00935 or HMPREF9978_RS02855) and (HMPREF9978_RS02860 or HMPREF9978_RS00940 or HMPREF9978_RS01550). MetaNetX MNXR1157.
- CO2 [extracellular space] ⇌ CO2 [cytosol]. CO2 Transporter via Diffusion, no gene assigned. MetaNetX MNXR96810.
- Co2+ [cytosol] ⇌ Co2+ [extracellular space]. cobalt transport in/out via permease (no H+), encoded by HMPREF9978_RS03260 or HMPREF9978_RS03125. MetaNetX MNXR82021.
- ATP [cytosol] + L-Carnitine [extracellular space] + H2O [cytosol] → ADP [cytosol] + L-Carnitine [cytosol] + H+ [cytosol] + phosphate [cytosol]. L-carnitine transport via ABC system, encoded by (HMPREF9978_RS01550 or HMPREF9978_RS00940 or HMPREF9978_RS02860) and (HMPREF9978_RS01555 or HMPREF9978_RS00945 or HMPREF9978_RS02865) and (HMPREF9978_RS01545 or HMPREF9978_RS00935 or HMPREF9978_RS02855) and (HMPREF9978_RS00950 or HMPREF9978_RS01560 or HMPREF9978_RS02870). MetaNetX MNXR93923.
- ATP [cytosol] + crotonobetaine [extracellular space] + H2O [cytosol] → ADP [cytosol] + crotonobetaine [cytosol] + H+ [cytosol] + phosphate [cytosol]. Crotono-betaine ABC transport, encoded by unknown gene and HMPREF9978_RS10445 and unknown gene. MetaNetX MNXR1315.
- L-cysteine [extracellular space] + H+ [extracellular space] ⇌ L-cysteine [cytosol] + H+ [cytosol]. L-cysteine reversible transport via proton symport, no gene assigned.
- Cytidine [extracellular space] + H+ [extracellular space] ⇌ Cytidine [cytosol] + H+ [cytosol]. Cytidine Transport in via Proton Symport, Reversible, encoded by HMPREF9978_RS11455. MetaNetX MNXR1379.
- Diacetyl [cytosol] + H+ [extracellular space] → Diacetyl [extracellular space] + H+ [cytosol]. diacetyl transport out via proton antiport, no gene assigned.
- 2-deoxyadenosine [extracellular space] + H+ [extracellular space] ⇌ 2-deoxyadenosine [cytosol] + H+ [cytosol]. deoxyadenosine transport in via proton symport reversible, encoded by unknown gene and HMPREF9978_RS11455. MetaNetX MNXR1406.
- D-alanine [extracellular space] + H+ [extracellular space] ⇌ D-alanine [cytosol] + H+ [cytosol]. D-Alanine Transport via Proton Symport, encoded by (HMPREF9978_RS06220 or HMPREF9978_RS02920 or HMPREF9978_RS02335) or HMPREF9978_RS07775 or (unknown gene and (HMPREF9978_RS02920 or HMPREF9978_RS06220 or HMPREF9978_RS02335)). MetaNetX MNXR97135.
- Deoxycytidine [extracellular space] + H+ [extracellular space] ⇌ Deoxycytidine [cytosol] + H+ [cytosol]. deoxycytidine transport in via proton symport reversible, encoded by HMPREF9978_RS11455. MetaNetX MNXR1480.
- ATP [cytosol] + Dextrin [extracellular space] + H2O [cytosol] → ADP [cytosol] + Dextrin [cytosol] + H+ [cytosol] + phosphate [cytosol]. Dextrin uptake via ABC transporter, no gene assigned.
- ATP [cytosol] + Gemcitabine [extracellular space] + H2O [cytosol] → ADP [cytosol] + Gemcitabine [cytosol] + H+ [cytosol] + phosphate [cytosol]. Gemcitabine (2,2-difluorodeoxycytidine) Purine nucleoside ABC transporter, no gene assigned.
- 2,2-Difluorodeoxyuridine [cytosol] → 2,2-Difluorodeoxyuridine [extracellular space]. 2,2-Difluorodeoxyuridine export, no gene assigned.
- Deoxyguanosine [extracellular space] + H+ [extracellular space] → Deoxyguanosine [cytosol] + H+ [cytosol]. deoxyguanosine transport in via proton symport, encoded by HMPREF9978_RS11455. MetaNetX MNXR1529.
- Deoxyinosine [extracellular space] + H+ [extracellular space] → Deoxyinosine [cytosol] + H+ [cytosol]. deoxyinosine transport in via proton symport, encoded by HMPREF9978_RS11455. MetaNetX MNXR1603.
- L-dopa [extracellular space] + Dopamine [cytosol] ⇌ L-dopa [cytosol] + Dopamine [extracellular space]. L-Dopa/Dopamine antiport, encoded by 979216.3.1226.peg.
- L-dopa [extracellular space] + Dopamine [cytosol] + H+ [cytosol] + Sodium [extracellular space] ⇌ L-dopa [cytosol] + Dopamine [extracellular space] + H+ [extracellular space] + Sodium [cytosol]. L-Dopa/Dopamine antiport via Na+ and proton, encoded by 979216.3.1225.peg.
- ATP [cytosol] + 2-deoxy-D-ribose [extracellular space] + H2O [cytosol] → ADP [cytosol] + 2-deoxy-D-ribose [cytosol] + H+ [cytosol] + phosphate [cytosol]. Deoxyribose transport via ABC system, encoded by unknown genes and HMPREF9978_RS02540 and unknown gene. MetaNetX MNXR53371.
- H+ [extracellular space] + D-serine [extracellular space] ⇌ H+ [cytosol] + D-serine [cytosol]. d_Serine transport via proton symport, encoded by HMPREF9978_RS02335 or HMPREF9978_RS02920 or HMPREF9978_RS06220. MetaNetX MNXR1803.
- Deoxyuridine [extracellular space] + H+ [extracellular space] → Deoxyuridine [cytosol] + H+ [cytosol]. deoxyuridine transport in via proton symport, encoded by HMPREF9978_RS11455. MetaNetX MNXR1815.
- H+ [extracellular space] + D-lactate [extracellular space] ⇌ H+ [cytosol] + D-lactate [cytosol]. D-Lactate Transport via Proton Symport, no gene assigned. MetaNetX MNXR97838.
- Ethanol [extracellular space] + H+ [extracellular space] ⇌ Ethanol [cytosol] + H+ [cytosol]. ethanol reversible transport via proton symport, no gene assigned.
- ATP [cytosol] + Fe2+ [extracellular space] + H2O [cytosol] → ADP [cytosol] + Fe2+ [cytosol] + H+ [cytosol] + phosphate [cytosol]. iron (II) transport via ABC system, encoded by HMPREF9978_RS01405 or (WP_002491054.1 or HMPREF9978_RS02410). MetaNetX MNXR2211.
- ATP [cytosol] + Fe3+ [extracellular space] + H2O [cytosol] → ADP [cytosol] + Fe3+ [cytosol] + H+ [cytosol] + phosphate [cytosol]. iron (III) transport via ABC system (EC 3.6.3.30), no gene assigned. MetaNetX MNXR2227.
- ATP [cytosol] + Ferrichrome [extracellular space] + H2O [cytosol] → ADP [cytosol] + Ferrichrome [cytosol] + H+ [cytosol] + phosphate [cytosol]. Ferrichrome transport via ABC module, encoded by (HMPREF9978_RS10375 and (HMPREF9978_RS10380 or HMPREF9978_RS10385) and (HMPREF9978_RS07680 or HMPREF9978_RS10370)) or (HMPREF9978_RS04015 and HMPREF9978_RS04010) or HMPREF9978_RS04005. MetaNetX MNXR2233.
- ATP [cytosol] + 2 Citrate [extracellular space] + Fe3+ [extracellular space] + H2O [cytosol] → ADP [cytosol] + 2 Citrate [cytosol] + Fe3+ [cytosol] + H+ [cytosol] + phosphate [cytosol]. iron (III) dicitrate transport via ABC system, encoded by HMPREF9978_RS10980. MetaNetX MNXR2236.
- Formate [extracellular space] + H+ [extracellular space] ⇌ Formate [cytosol] + H+ [cytosol]. formate transport in via proton symport, encoded by HMPREF9978_RS03000. MetaNetX MNXR2278.
- D-Fructose [extracellular space] + Phosphoenolpyruvate [cytosol] → D-Fructose 1-phosphate [cytosol] + Pyruvate [cytosol]. D-fructose transport via PEP:Pyr PTS, encoded by HMPREF9978_RS10570 and HMPREF9978_RS10570 and unknown gene and HMPREF9978_RS08985 and HMPREF9978_RS10570. MetaNetX MNXR82881.
- galactitol [extracellular space] + Phosphoenolpyruvate [cytosol] → Galactitol 1-phosphate [cytosol] + Pyruvate [cytosol]. Galactitol transport via PEP:Pyr PTS, encoded by unknown genes and HMPREF9978_RS08985. MetaNetX MNXR2532.
- D-Glucosamine [extracellular space] + Phosphoenolpyruvate [cytosol] → D-Glucosamine 6-phosphate [cytosol] + Pyruvate [cytosol]. D-glucosamine transport via PEP:Pyr PTS, encoded by unknown gene and HMPREF9978_RS08985. MetaNetX MNXR2545.
- ATP [cytosol] + gamma-butyrobetaine [extracellular space] + H2O [cytosol] → ADP [cytosol] + gamma-butyrobetaine [cytosol] + H+ [cytosol] + phosphate [cytosol]. gbbtn[c] ABC transport, encoded by HMPREF9978_RS10445 and unknown genes. MetaNetX MNXR93926.
- glycolaldehyde [extracellular space] ⇌ glycolaldehyde [cytosol]. Glycoaldehydye reversible transport, no gene assigned. MetaNetX MNXR2566.
- D-gluconate [extracellular space] + H+ [extracellular space] ⇌ D-gluconate [cytosol] + H+ [cytosol]. D-gluconate transport via proton symport, reversible, encoded by HMPREF9978_RS02730. MetaNetX MNXR2667.
- ATP [cytosol] + D-glucose [extracellular space] + H2O [cytosol] → ADP [cytosol] + D-glucose [cytosol] + H+ [cytosol] + phosphate [cytosol]. D-glucose transport via ABC system (EC 3.6.3.17), encoded by HMPREF9978_RS07460. MetaNetX MNXR93922.
- D-glucose [extracellular space] + Phosphoenolpyruvate [cytosol] → D-Glucose 6-phosphate [cytosol] + Pyruvate [cytosol]. D-glucose transport via PEP:Pyr PTS, encoded by (HMPREF9978_RS02470 and (HMPREF9978_RS02470 or HMPREF9978_RS07430) and HMPREF9978_RS02470) or (HMPREF9978_RS02470 and HMPREF9978_RS08985 and (HMPREF9978_RS02470 or HMPREF9978_RS07430) and HMPREF9978_RS02470 and unknown gene). MetaNetX MNXR93928.
- ATP [cytosol] + L-glutamate [extracellular space] + H2O [cytosol] → ADP [cytosol] + L-glutamate [cytosol] + H+ [cytosol] + phosphate [cytosol]. L-glutamate transport via ABC system (EC 3.6.3.21), encoded by HMPREF9978_RS05600. MetaNetX MNXR39726.
- L-glutamate [extracellular space] + H+ [extracellular space] ⇌ L-glutamate [cytosol] + H+ [cytosol]. L-glutamate transport via proton symport, reversible, encoded by HMPREF9978_RS03095. MetaNetX MNXR31615.
- ATP [cytosol] + Glycyl-L-asparagine [extracellular space] + H2O [cytosol] → ADP [cytosol] + Glycyl-L-asparagine [cytosol] + H+ [cytosol] + phosphate [cytosol]. Glycyl-L-asparagine transport via ABC system, encoded by HMPREF9978_RS09625 or HMPREF9978_RS09630 or HMPREF9978_RS01475 or HMPREF9978_RS09620. MetaNetX MNXR66738.
- ATP [cytosol] + Glycyl-L-aspartate [extracellular space] + H2O [cytosol] → ADP [cytosol] + Glycyl-L-aspartate [cytosol] + H+ [cytosol] + phosphate [cytosol]. Glycyl-L-aspartate transport via ABC system, encoded by HMPREF9978_RS09625 or HMPREF9978_RS09630 or HMPREF9978_RS01475 or HMPREF9978_RS09620. MetaNetX MNXR66732.
- ATP [cytosol] + glycine betaine [extracellular space] + H2O [cytosol] → ADP [cytosol] + glycine betaine [cytosol] + H+ [cytosol] + phosphate [cytosol]. Glycine betaine transport via ABC system, encoded by (HMPREF9978_RS10445 and unknown genes or HMPREF9978_RS10445. MetaNetX MNXR2744.
- glycine betaine [extracellular space] + H+ [extracellular space] ⇌ glycine betaine [cytosol] + H+ [cytosol]. Glycine betaine transport via proton symport, reversible, encoded by HMPREF9978_RS01725 or HMPREF9978_RS07810. MetaNetX MNXR2745.
- Glycerol 3-phosphate [extracellular space] + H+ [extracellular space] → Glycerol 3-phosphate [cytosol] + H+ [cytosol]. glycerol-3-phosphate transport in via proton symport irreversible, encoded by HMPREF9978_RS02715 or WP_002477035.1.
- ATP [cytosol] + Gly-Cys [extracellular space] + H2O [cytosol] → ADP [cytosol] + Gly-Cys [cytosol] + H+ [cytosol] + phosphate [cytosol]. Gly-Cys ABC transporter, encoded by HMPREF9978_RS09625 or HMPREF9978_RS09630 or HMPREF9978_RS01475 or HMPREF9978_RS09620. MetaNetX MNXR29608.
- Glycerol [cytosol] ⇌ Glycerol [extracellular space]. Glycerol Transport via Channel, encoded by HMPREF9978_RS08045. MetaNetX MNXR100343.
- ATP [cytosol] + Glycyl-L-glutamine [extracellular space] + H2O [cytosol] → ADP [cytosol] + Glycyl-L-glutamine [cytosol] + H+ [cytosol] + phosphate [cytosol]. Glycyl-L-glutamine transport via ABC system, encoded by HMPREF9978_RS09625 or HMPREF9978_RS09630 or HMPREF9978_RS01475 or HMPREF9978_RS09620. MetaNetX MNXR66739.
- ATP [cytosol] + Glycyl-L-glutamate [extracellular space] + H2O [cytosol] → ADP [cytosol] + Glycyl-L-glutamate [cytosol] + H+ [cytosol] + phosphate [cytosol]. Glycyl-L-glutamate transport via ABC system, encoded by HMPREF9978_RS09625 or HMPREF9978_RS09630 or HMPREF9978_RS01475 or HMPREF9978_RS09620. MetaNetX MNXR66729.
- Glycylleucine [extracellular space] + H+ [extracellular space] → Glycylleucine [cytosol] + H+ [cytosol]. Transport of Glycylleucine by the Apical Pept1 Amino Acid Transporters, encoded by HMPREF9978_RS09625 or HMPREF9978_RS09630 or HMPREF9978_RS01475 or HMPREF9978_RS09620. MetaNetX MNXR100350.
- ATP [cytosol] + Glycyl-L-methionine [extracellular space] + H2O [cytosol] → ADP [cytosol] + Glycyl-L-methionine [cytosol] + H+ [cytosol] + phosphate [cytosol]. Glycyl-L-methionine transport via ABC system, encoded by HMPREF9978_RS09625 or HMPREF9978_RS09630 or HMPREF9978_RS01475 or HMPREF9978_RS09620. MetaNetX MNXR66730.
- ATP [cytosol] + Glycylphenylalanine [extracellular space] + H2O [cytosol] → ADP [cytosol] + Glycylphenylalanine [cytosol] + H+ [cytosol] + phosphate [cytosol]. Glycyl-L-phenylalanine transport via ABC system, encoded by HMPREF9978_RS09625 or HMPREF9978_RS09630 or HMPREF9978_RS01475 or HMPREF9978_RS09620. MetaNetX MNXR29610.

Subsystem: Transport, extracellular